Organism: Bacteroides sp. 3_1_23
Category: Metabolite Pathway / Metabolic
Propagated by homology from SMP0001001

## Description
The biosynthesis of shikimate starts with D-Erythrose-4-phosphate getting transformed into 3-deoxy-D-arabino-heptulosonate-7-phosphate through a phospho-2-dehydro-3-deoxyheptonate aldolase. This is followed by a 3-dehydroquinate synthase converting the 3-deoxy-D-arabino-heptulosonate-7-phosphate into a 3-dehydroquinate which in turn is conveted to 3-dehydroshikimate through a 3-dehydroquinate dehydratase. A this point 3-dehydroshikimate can be turned into Shikimic acid through 2 different reactions involving an NADPH driven Quinate/shikimate dehydrogenase or a NADPH driven shikimate dehydrogenase 2. Shikimate can also be transported through a shikimate:H+ symporter.

Pathway: Secondary Metabolites: Shikimate Pathway (SMP0466545)